Glutathione metabolism - Clostridium botulinum A2
KEGG pathway cby00480
Organism: Clostridium botulinum A2 (Prokaryotes > Bacteria > Clostridia > Clostridium)
The steps and any description are KEGG's general ones. This genome's genes are matched to them by orthology.
Class: Metabolism > Metabolism of other amino acids

Reactions:
- Cys-Gly => Glycine + L-Cysteine. Cys-Gly + H2O <=> L-Cysteine + Glycine (R00899, EC 3.4.13.-). Catalysed by dipeptidase D: pepD (CLM_2438), pepD (CLM_3264), pepD (CLM_1562).
- R-S-Cysteinylglycine => S-Substituted L-cysteine + Glycine. R-S-Cysteinylglycine + H2O <=> S-Substituted L-cysteine + Glycine (R04951, EC 3.4.13.-). Catalysed by dipeptidase D: pepD.
